Pathway: Fatty acid degradation - Bifidobacterium animalis subsp. lactis Bl12
KEGG pathway bani00071
Organism: Bifidobacterium animalis subsp. lactis Bl12 (Prokaryotes > Bacteria > Actinomycetota > Bifidobacterium)
Derived from the reference map by orthology, which does not show that the pathway is active here.
Class: Metabolism > Lipid metabolism

Reactions:
* Hexadecanoic acid <=> Palmitoyl-CoA. ATP + Hexadecanoic acid + CoA <=> AMP + Palmitoyl-CoA + Diphosphate (R01280, EC 6.2.1.3). Catalysed by long-chain-fatty-acid---CoA ligase: BL12_03395, BL12_03855, BL12_04515, BL12_07045.
* Primary alcohol <=> Aldehyde. Primary alcohol + NAD+ <=> Aldehyde + NADH + H+ (R00623, EC 1.1.1.1). Catalysed by acetaldehyde dehydrogenase / alcohol dehydrogenase: adhE (BL12_01900).

Modules complete in this genome:
* beta-Oxidation, acyl-CoA synthesis (M00086)
